Quorum sensing - Coxiella endosymbiont of Amblyomma sculptum
KEGG pathway cend02024
Organism: Coxiella endosymbiont of Amblyomma sculptum (Prokaryotes > Bacteria > other Gammaproteobacteria > Coxiella)
Projected from a reference pathway through KEGG orthologs, so not all of it need apply to this organism.
Class: Cellular Processes > Cellular community - prokaryotes

Quorum sensing (QS) is a regulatory system that allows bacteria to share information about cell density and adjust gene expression accordingly. All QS bacteria produce and release chemical signal molecules called autoinducers (AIs) that increase in concentration as a function of cell density. The most commonly studied AIs belong to one of the following three categories: acylated homoserine lactones, also referred to as AI-1, used by Gram-negative bacteria; peptide signals, used by Gram-positive bacteria; and AI-2, used by both Gram-negative and Gram-positive bacteria. QS can be divided into at least 4 steps: production of AIs by the bacterial cell; release of AIs, either actively or passively, into the surrounding environment; recognition of AIs by specific receptors; and leading to changes in gene regulation once they exceed a threshold concentration. The processes controlled by QS include virulence, competence, conjugation, antibiotic production, motility, sporulation, and biofilm formation.

Genes:
* EGQ50_02410: 3-deoxy-7-phosphoheptulonate synthase [K01626; EC 2.5.1.54]
* ribD (EGQ50_00960): bifunctional diaminohydroxyphosphoribosylaminopyrimidine deaminase/5-amino-6-(5-phosphoribosylamino)uracil reductase RibD [K11752; EC 3.5.4.26, 1.1.1.193]
* yidC (EGQ50_00050): membrane protein insertase YidC [K03217]
* secE (EGQ50_01500): preprotein translocase subunit SecE [K03073]
* secG (EGQ50_00690): preprotein translocase subunit SecG [K03075]
* secY (EGQ50_01665): preprotein translocase subunit SecY [K03076]
* yajC (EGQ50_02505): preprotein translocase subunit YajC [K03210]
* secA (EGQ50_01395): preprotein translocase subunit SecA [K03070; EC 7.4.2.8]
* secB (EGQ50_00570): protein-export chaperone SecB [K03071]
